One subsystem of Gut microbiome atlas model msp_1476, a genome-scale metabolic model of Haemophilus pittmaniae (metagenomic species pangenome msp_1476): 10 reactions.
The model file names no subsystems; reactions are grouped by the subsystem or pathway that their identifiers have in BiGG, VMH, KEGG or MetaCyc, so a group may be only a fragment of its pathway.

1. beta-D-Glucose 1-phosphate 1,6-phosphomutase, EC 5.4.2.6
   beta-D-Glucose 1-phosphate <-> beta-D-Glucose 6-phosphate  (cytosol)

2. Protein-N(pai)-phosphohistidine:sugar N(pai)-phosphotransferase, EC 2.7.1.69
   H+ + Sucrose + Protein N-pros-phosphohistidine -> 6-Phosphosucrose + Protein histidine  (cytosol)

3. Sucrose 6-phosphate fructohydrolase, EC 3.2.1.26
   H2O + 6-Phosphosucrose -> D-glucose-6-phosphate + D-Fructose  (cytosol)

4. 1,4-alpha-D-Glucan:orthophosphate alpha-D-glucosyltransferase, EC 2.4.1.1
   Phosphate + H+ + Starch <-> Glucose-1-phosphate + Amylose  (cytosol)

5. ATP:alpha-D-glucose-1-phosphate adenyltransferase, EC 2.7.7.27
   ATP + Glucose-1-phosphate <-> PPi + ADPglucose  (cytosol)

6. Protein-N(pai)-phosphohistidine:sugar N(pai)-phosphotransferase, EC 2.7.1.69
   H+ + Maltose + Protein N-pros-phosphohistidine -> maltose-6-phosphate + Protein histidine  (cytosol)

7. Amylomaltase (maltotriose), EC 2.4.1.25
   Maltose + Amylotriose <-> D-Glucose + Maltotetraose  (cytosol)

8. Amylomaltase (maltotetraose), EC 2.4.1.25
   Maltose + Maltotetraose <-> D-Glucose + Maltopentaose  (cytosol)

9. Amylomaltase (maltopentaose), EC 2.4.1.25
   Maltose + Maltopentaose <-> D-Glucose + Maltohexaose  (cytosol)

10. rxn11965, EC 2.7.1.69
   H+ + TRHL + Protein N-pros-phosphohistidine -> Trehalose 6-phosphate + Protein histidine  (cytosol)

Subsystem: Starch and sucrose metabolism